AGORA2 Staphylococcus aureus subsp aureus CIG1769: genome-scale metabolic model of Staphylococcus aureus subsp aureus CIG1769 (version 2.01)
AGORA2 reconstructs the metabolism of human-associated microbes: drafts from KBase/ModelSEED refined with the DEMETER pipeline (Heinken et al. 2023, PMID 36658342).

The model has 1388 reactions, 1160 metabolites and 826 genes. Metabolites by compartment: cytosol 999, extracellular space 161.

Subsystems (reactions, genes):
- Transport, extracellular: 182, 146
- Exchange/demand reaction: 178, 112
- Glycerophospholipid metabolism: 160, 22
- Fatty acid synthesis: 124, 11
- Cell wall biosynthesis: 74, 32
- Nucleotide interconversion: 67, 30
- Valine, leucine, and isoleucine metabolism: 33, 26
- Glycolysis/gluconeogenesis: 33, 33
- Ubiquinone and other terpenoid-quinone biosynthesis: 24, 12
- Arginine and proline metabolism: 24, 25
- Folate metabolism: 24, 18
- Pyrimidine synthesis: 23, 14
- Pyruvate metabolism: 22, 26
- Citric acid cycle: 21, 21
- Glycine, serine, alanine, and threonine metabolism: 21, 22
- Pentose phosphate pathway: 20, 19
- Methionine and cysteine metabolism: 19, 20
- Peptide metabolism: 18, 3
- Histidine metabolism: 17, 16
- Reactions with no subsystem: 15, 20
- Vitamin B2 metabolism: 14, 12
- Aminosugar metabolism: 13, 16
- Vitamin B12 metabolism: 11, 3
- CoA synthesis: 11, 10
- Purine synthesis: 11, 12
- Phenylalanine metabolism: 11, 12
- Purine catabolism: 10, 9
- Heme synthesis: 10, 10
- Pyrimidine catabolism: 10, 4
- NAD metabolism: 10, 8
- Galactose metabolism: 9, 8
- Tryptophan metabolism: 9, 14
- Fatty acid oxidation: 9, 8
- Thiamine metabolism: 9, 9
- Lysine metabolism: 8, 8
- Alanine and aspartate metabolism: 8, 9
- Glutamate metabolism: 7, 8
- Terpenoid backbone biosynthesis: 7, 5
- Glyoxylate and dicarboxylate metabolism: 7, 9
- Glutathione metabolism: 6, 4
- Urea cycle: 6, 7
- Cholesterol metabolism: 6, 5
- Fructose and mannose metabolism: 6, 6
- Propanoate metabolism: 5, 7
- Butanoate metabolism: 5, 5
- Squalene and cholesterol synthesis: 5, 5
- Starch and sucrose metabolism: 5, 3
- Unassigned: 5, 4
- Beta-alanine metabolism: 4, 3
- Drug metabolism: 4, 3
- Nucleotide salvage pathway: 4, 4
- Biotin metabolism: 4, 5
- Pentose and glucuronate interconversions: 3, 3
- Tetrahydrobiopterin metabolism: 3, 2
- Naphthalene degradation: 3, 1
- Inositol phosphate metabolism: 3, 1
- Tyrosine metabolism: 3, 5
- ROS detoxification: 3, 8
- Polycyclic aromatic hydrocarbon degradation: 2, 1
- Vitamin B6 metabolism: 2, 3
- Aminobenzoate degradation: 2, 2
- Methane metabolism: 2, 2
- Oxidative phosphorylation: 2, 5
- tRNA Charging: 2, 2
- Nitrogen metabolism: 2, 1
- Sulfur metabolism: 2, 4
- Benzoate degradation: 1, 1
- Miscellaneous: 1, 0
- Selenoamino acid metabolism: 1, 1
- Biosynthesis of siderophore group nonribosomal peptides: 1, 1
- Lipoate metabolism: 1, 2
- Others: 1, 1